One subsystem of LPlantarum (Anna-cell/mimeco), a genome-scale metabolic model of an organism or community that the file does not name: 5 reactions and 3 genes.

reaction | equation | compartment | EC | gene rule | PMID
L-Ornithine:2-oxo-acid aminotransferase | 2-Oxoglutarate + Ornithine <=> L-Glutamate + L-Glutamate5-semialdehyde | cytosol | 2.6.1.13 | WP_003640457.1 | -
ATP:L-glutamate 5-phosphotransferase | ATP + L-Glutamate <=> ADP + L-Glutamyl 5-phosphate | cytosol | 2.7.2.11 | WP_003643611.1 | -
L-glutamate-5-semialdehyde:NADP+ 5-oxidoreductase (phosphorylating) | H+ + NADPH + L-Glutamyl 5-phosphate => Phosphate + NADP + L-Glutamate5-semialdehyde | cytosol | 1.2.1.41 | WP_003641641.1 | -
L-ornithine:2-oxoglutarate aminotransferase | 2-Oxoglutarate + Ornithine => H2O + H+ + L-Glutamate + 3,4-Dihydro-2H-Pyrrole-2-carboxylate | cytosol | 2.6.1.13 | WP_003640457.1 | -
(S)-4-Amino-5-oxopentanoate:NADP+ 5-oxidoreductase | NADPH + L-Glutamyl 1-phosphate => Phosphate + NADP + L-Glutamate1-semialdehyde | cytosol | 1.2.1.41 | WP_003641641.1 | -

Subsystem: L-Ndelta-acetylornithine biosynthesis